Threonine and Lysine Metabolism in an organism or community that the file does not name
Subsystem of MegaModel for ASV00002 from 166 GCFs (ModelSEED/ProjectNotebooks), a genome-scale metabolic model of an organism or community that the file does not name. It holds 4 reactions and 4 genes.
The model file names no subsystems; reactions are grouped by the subsystem or pathway that their identifiers have in BiGG, VMH, KEGG or MetaCyc, so a group may be only a fragment of its pathway.

reaction | equation | compartment | EC | gene rule | PMID
aspartate-semialdehyde dehydrogenase | L-Aspartate 4-semialdehyde + NADP+ + phosphate ⇌ 4-Phospho-L-aspartate + H+ + NADPH | cytosol | 1.2.1.11 | 565659.3.14_2.peg | -
aspartate kinase | L-aspartate + ATP ⇌ 4-Phospho-L-aspartate + ADP | cytosol | 2.7.2.4 | 565659.3.15.peg | -
diaminopimelate epimerase | LL-2,6-Diaminoheptanedioate ⇌ meso-2,6-Diaminoheptanedioate | cytosol | 5.1.1.7 | EFSG_RS06075 or WP_002308107.1 | -
lysine decarboxylase | L-lysine + H+ → 1,5-Diaminopentane + CO2 | cytosol | 4.1.1.18 | - | -